One subsystem of KBase model GCF_000146185.1, a genome-scale metabolic model of Lachnospira eligens ATCC 27750: 3 reactions and 4 genes.
The model file names no subsystems; reactions are grouped by the subsystem or pathway that their identifiers have in BiGG, VMH, KEGG or MetaCyc, so a group may be only a fragment of its pathway.

1. ATP:D-fructose-6-phosphate 1-phosphotransferase, EC 2.7.1.11
   ATP + D-fructose-6-phosphate <-> ADP + H+ + D-fructose-1,6-bisphosphate  (cytosol)
   Genes: pfkA and EUBELI_RS02330

2. D-Fructose-1,6-bisphosphate 1-phosphohydrolase, EC 3.1.3.11
   H2O + D-fructose-1,6-bisphosphate -> Phosphate + D-fructose-6-phosphate  (cytosol)
   Genes: EUBELI_RS12555

3. D-fructose-1,6-bisphosphate D-glyceraldehyde-3-phosphate-lyase (glycerone-phosphate-forming), EC 4.1.2.13
   D-fructose-1,6-bisphosphate <-> Glycerone-phosphate + Glyceraldehyde3-phosphate  (cytosol)
   Genes: fba

Genes: pfkA, EUBELI_RS02330, EUBELI_RS12555, fba

Subsystem: Methane metabolism